Lactobacillus reuteri strain TMW1.656 (Tjmoutinho/Lactobacillus): Terpenoid backbone biosynthesis
Organism: Limosilactobacillus reuteri
9 reactions and 14 genes.
The model file names no subsystems; reactions are grouped by the subsystem or pathway that their identifiers have in BiGG, VMH, KEGG or MetaCyc, so a group may be only a fragment of its pathway.

reaction | equation | compartment | EC | gene rule | PMID
ATP:(R)-mevalonate 5-phosphotransferase | ATP + Mevalonic acid ⇌ ADP + H+ + 5-phosphomevalonate | cytosol | 2.7.1.36 | 1598__SBML_DOT[SBML_DOT__peg_._51 or (1598__SBML_DOT[SBML_DOT__peg_._38 or 1598__SBML_DOT[SBML_DOT__peg_._39) | -
ATP:(R)-5-phosphomevalonate phosphotransferase | ATP + H+ + 5-phosphomevalonate ⇌ ADP + 5-diphosphomevalonate | cytosol | 2.7.4.2 | 1598__SBML_DOT[SBML_DOT__peg_._45 or 1598__SBML_DOT[SBML_DOT__peg_._46 or 1598__SBML_DOT[SBML_DOT__peg_._47 | -
ATP:(R)-5-diphosphomevalonate carboxy-lyase (adding ATP; isopentenyl-diphosphate-forming) | ATP + 5-diphosphomevalonate → ADP + Phosphate + CO2 + Isopentenyldiphosphate | cytosol | 4.1.1.33 | 1598__SBML_DOT[SBML_DOT__peg_._48 or 1598__SBML_DOT[SBML_DOT__peg_._50 | -
Isopentenyl-diphosphate delta3-delta2-isomerase | Isopentenyldiphosphate ⇌ DMAPP | cytosol | 5.3.3.2 | 1598__SBML_DOT[SBML_DOT__peg_._43 or 1598__SBML_DOT[SBML_DOT__peg_._44 | -
Dimethylallyl-diphosphate:isopentenyl-diphosphate | Isopentenyldiphosphate + DMAPP → PPi + H+ + Geranyldiphosphate | cytosol | 2.5.1.1 | 1598__SBML_DOT[SBML_DOT__peg_._998 or 1598__SBML_DOT[SBML_DOT__peg_._999 | -
Geranyl-diphosphate:isopentenyl-diphosphate geranyltrans-transferase | Isopentenyldiphosphate + Geranyldiphosphate → PPi + H+ + Farnesyldiphosphate | cytosol | 2.5.1.10 | (1598__SBML_DOT[SBML_DOT__peg_._998 or 1598__SBML_DOT[SBML_DOT__peg_._999) or (1598__SBML_DOT[SBML_DOT__peg_._998 or 1598__SBML_DOT[SBML_DOT__peg_._999) | -
Undecaprenyl diphosphate synthase | 8 Isopentenyldiphosphate + Farnesyldiphosphate ⇌ 8 PPi + 8 H+ + Bactoprenyl diphosphate | cytosol | 2.5.1.31 | 1598__SBML_DOT[SBML_DOT__peg_._600 | -
(2E,6E)-farnesyl-diphosphate:isopentenyl-diphosphate farnesyltranstransferase (adding 3 isopentenyl units) | 3 Isopentenyldiphosphate + Farnesyldiphosphate → 3 PPi + 3 H+ + all-trans-Hexaprenyl diphosphate | cytosol | 2.5.1.83 | - | -
(R)-Mevalonate:NAD+ oxidoreductase (CoA-acetylating) | 2 NAD + CoA + Mevalonic acid ⇌ 2 NADH + 2 H+ + HMG-CoA | cytosol | 1.1.1.88 | 1598__SBML_DOT[SBML_DOT__peg_._1982 | -

Genes: 1598__SBML_DOT[SBML_DOT__peg_._43, 1598__SBML_DOT[SBML_DOT__peg_._44, 1598__SBML_DOT[SBML_DOT__peg_._48, 1598__SBML_DOT[SBML_DOT__peg_._50, 1598__SBML_DOT[SBML_DOT__peg_._51, 1598__SBML_DOT[SBML_DOT__peg_._38, 1598__SBML_DOT[SBML_DOT__peg_._39, 1598__SBML_DOT[SBML_DOT__peg_._1982, 1598__SBML_DOT[SBML_DOT__peg_._998, 1598__SBML_DOT[SBML_DOT__peg_._999, 1598__SBML_DOT[SBML_DOT__peg_._45, 1598__SBML_DOT[SBML_DOT__peg_._46, 1598__SBML_DOT[SBML_DOT__peg_._47, 1598__SBML_DOT[SBML_DOT__peg_._600